One subsystem of AGORA2 Streptococcus intermedius F0395, a genome-scale metabolic model of Streptococcus intermedius F0395, version 2.01: 5 reactions and 2 genes.

reaction | equation | compartment | EC | gene rule | PMID
geranylgeranyltranstransferase | 2-trans,6-trans,10-trans-geranylgeranyl diphosphate(3-) + Isopentenyl diphosphate -> all-trans-Pentaprenyl diphosphate + Diphosphate | cytosol | 2.5.1.81 | HMPREF9682_RS00395 | -
trans-pentaprenyltranstransferase | Isopentenyl diphosphate + all-trans-Pentaprenyl diphosphate -> all-trans-Hexaprenyl diphosphate + Diphosphate | cytosol | 2.5.1.90 | HMPREF9682_RS00395 | -
trans-hexaprenyltranstransferase | all-trans-Hexaprenyl diphosphate + Isopentenyl diphosphate -> all-trans-Heptaprenyl diphosphate + Diphosphate | cytosol | 2.5.1.30 | HMPREF9682_RS00395 | -
all-trans-Heptaprenyltransferase | all-trans-Heptaprenyl diphosphate + Isopentenyl diphosphate -> all-trans-Octaprenyl diphosphate + Diphosphate | cytosol | 2.5.1.90 | HMPREF9682_RS00395 | -
dimethylallyl-diphosphate:leachianone-G 2-dimethylallyltransferase | Dimethylallyl diphosphate + Leachianone G <-> Diphosphate + Sophoraflavanone G | cytosol | - | HMPREF9682_RS04050 | -

Genes: HMPREF9682_RS00395, HMPREF9682_RS04050

Subsystem: Terpenoid backbone biosynthesis